One subsystem of KBase model GCF_000018945.1, a genome-scale metabolic model of Thermotoga neapolitana DSM 4359: 16 reactions and 11 genes.
The model file names no subsystems; reactions are grouped by the subsystem or pathway that their identifiers have in BiGG, VMH, KEGG or MetaCyc, so a group may be only a fragment of its pathway.

- ATP + L-Glutamate <-> ADP + L-Glutamyl 5-phosphate in the cytosol. ATP:L-glutamate 5-phosphotransferase (EC 2.7.2.11), encoded by CTN_RS01920.
- NADPH + H+ + L-Glutamyl 5-phosphate -> NADP + Phosphate + L-Glutamate5-semialdehyde in the cytosol. L-glutamate-5-semialdehyde:NADP+ 5-oxidoreductase (phosphorylating) (EC 1.2.1.41), encoded by CTN_RS01925.
- L-Glutamate5-semialdehyde -> H2O + H+ + 1-Pyrroline-5-carboxylate in the cytosol. L-glutamate 5-semialdehyde dehydratase (spontaneous), no gene assigned.
- NADP + L-Proline <-> NADPH + 2 H+ + 1-Pyrroline-5-carboxylate in the cytosol. L-Proline:NADP+ 5-oxidoreductase (EC 1.5.1.2), encoded by CTN_RS00405.
- NAD + L-Proline <-> NADH + 2 H+ + 1-Pyrroline-5-carboxylate in the cytosol. L-Proline:NAD+ 5-oxidoreductase (EC 1.5.1.2), encoded by CTN_RS00405.
- L-Glutamate + L-Glutamate5-semialdehyde -> 2-Oxoglutarate + Ornithine in the cytosol. L-Ornithine:2-oxo-acid aminotransferase (EC 2.6.1.13), no gene assigned.
- L-Glutamate + N-Acetylornithine <-> Ornithine + N-Acetyl-L-glutamate in the cytosol. N2-Acetyl-L-ornithine:L-glutamate N-acetyltransferase (EC 2.3.1.35), encoded by CTN_RS05890.
- H2O + N-Acetylornithine <-> Acetate + Ornithine in the cytosol. N2-Acetyl-L-ornithine amidohydrolase (EC 3.5.1.14, 3.5.1.16), encoded by CTN_RS03560.
- Ornithine + Carbamoylphosphate -> Phosphate + H+ + Citrulline in the cytosol. Carbamoyl-phosphate:L-ornithine carbamoyltransferase (EC 2.1.3.3), encoded by CTN_RS07355.
- Ornithine + H+ -> CO2 + Putrescine in the cytosol. L-ornithine carboxy-lyase (putrescine-forming) (EC 4.1.1.17), no gene assigned.
- ATP + N-Acetyl-L-glutamate <-> ADP + n-acetylglutamyl-phosphate in the cytosol. ATP:N-acetyl-L-glutamate 5-phosphotransferase (EC 2.7.2.8), encoded by CTN_RS05885.
- NADPH + H+ + n-acetylglutamyl-phosphate -> NADP + Phosphate + 2-Acetamido-5-oxopentanoate in the cytosol. N-acetyl-L-glutamate-5-semialdehyde:NADP+ 5-oxidoreductase (phosphrylating) (EC 1.2.1.38), encoded by CTN_RS05895.
- Acetyl-CoA + L-Glutamate -> CoA + H+ + N-Acetyl-L-glutamate in the cytosol. Acetyl-CoA:L-glutamate N-acetyltransferase (EC 2.3.1.1), encoded by CTN_RS05890.
- H2O + 4-Guanidinobutanamide -> NH3 + 4-Guanidinobutanoate in the cytosol. 4-Guanidinobutanamide amidohydrolase (EC 3.5.1.4), encoded by CTN_RS02520.
- H2O + NADP + 4-Aminobutanal -> NADPH + 2 H+ + GABA in the cytosol. 4-Aminobutyraldehyde:NAD+ oxidoreductase (EC 1.2.1.3), encoded by CTN_RS07730 and CTN_RS01840.
- H2O + NAD + 4-Aminobutanal -> NADH + 2 H+ + GABA in the cytosol. 4-aminobutanal:NAD+ 1-oxidoreductase (EC 1.2.1.-, 1.2.1.19, 1.2.1.3), encoded by CTN_RS07730 and CTN_RS01840.

Subsystem: Arginine and proline metabolism